One subsystem of AGORA2 Enterococcus faecium VRE 108, a genome-scale metabolic model of Enterococcus faecium VRE 108, version 2.01: 3 reactions and 2 genes.

1. lacaldehyde reductase (S-propane-1,2-diol forming), EC 1.1.1.77
   H+ + (S)-lactaldehyde + NADH <-> (S)-propane-1,2-diol + NAD+  (cytosol)
   Genes: SM5_RS04865

2. tartronate semialdehyde reductase irreversible
   2-Hydroxy-3-oxopropanoate + H+ + NADH -> D-glycerate + NAD+  (cytosol)
   Genes: SM5_RS13450

3. tartronate semialdehyde reductase, NADP, EC 1.1.1.60
   2-Hydroxy-3-oxopropanoate + H+ + NADPH <-> D-glycerate + NADP+  (cytosol)
   Genes: SM5_RS13450

Subsystem: Glyoxylate and dicarboxylate metabolism